TCA cycle in an organism or community that the file does not name
Subsystem of TannulataAnkara (maureencarey/paradigm), a genome-scale metabolic model of an organism or community that the file does not name. It holds 4 reactions and 2 genes.
The model file names no subsystems; reactions are grouped by the subsystem or pathway that their identifiers have in BiGG, VMH, KEGG or MetaCyc, so a group may be only a fragment of its pathway.

1. MDH4, EC 1.1.99.16
   L-Malate + Menaquinone 6 => Menaquinol 6 + Oxaloacetate  (cytosol)
   Genes: TA18100-t26_1-p1

2. Pyruvate dehydrogenase (dihydrolipoamide dehydrogenase) reversible (PDHcr), EC 1.8.1.4
   Dihydrolipoamide + NAD+ => H+ + Lipoamide + NADH  (cytosol)
   Genes: TA03445-t26_1-p1

3. Oxoglutarate dehydrogenase (lipoamide) (AKGDa), EC 1.2.4.2
   2-Oxoglutarate + H+ + Lipoamide => CO2 + S Succinyldihydrolipoamide  (cytosol)

4. Pyruvate carboxylase (PC), EC 6.4.1.1
   ATP + Bicarbonate + Pyruvate => ADP + H+ + Oxaloacetate + Phosphate  (cytosol)

Genes: TA18100-t26_1-p1, TA03445-t26_1-p1